De Novo Triacylglycerol Biosynthesis TG(18:1(11Z)/22:0/18:3(9Z,12Z,15Z)) (SMP0154771)

Organism: Bos taurus
Category: Metabolite Pathway / Metabolic
Propagated by homology from SMP0021756

Summary
A triglyceride (TG, triacylglycerol, TAG, or triacylglyceride) is an ester derived from glycerol and three fatty acids. Triglycerides are the main constituents of body fat in humans and other animals, as well as vegetable fat. They are also present in the blood to enable the bidirectional transference of adipose fat and blood glucose from the liver, and are a major component of human skin oils. (Wikipedia) De novo biosynthesis of triglycerides is also known as the phosphatidic acid pathway, and it is mainly associated with the liver and adipose tissue. All membrane-localized enzymes are coloured dark green in the image. First, dihydroxyacetone phosphate (or glycerone phosphate) from glycolysis is used by the cytosolic enzyme glycerol-3-phosphate dehydrogenase [NAD(+)] to synthesize sn-glycerol 3-phosphate. Second, the mitochondrial outer membrane enzyme glycerol-3-phosphate acyltransferase esterifies an acyl-group to the sn-1 position of sn-glycerol 3-phosphate to form 1-acyl-sn-glycerol 3-phosphate (lysophosphatidic acid or LPA). The next three steps are localized to the endoplasmic reticulum membrane. The enzyme 1-acyl-sn-glycerol-3-phosphate acyltransferase converts LPA into phosphatidic acid (1,2-diacyl-sn-glycerol 3-phosphate) by esterifying an acyl-group to the sn-2 position of the glycerol backbone. Next, magnesium-dependent phosphatidate phosphatase catalyzes the conversion of phosphatidic acid into diacylglycerol. Last, the enzyme diacylglycerol O-acyltransferase synthesizes triacylglycerol from diacylglycerol and a fatty acyl-CoA.

Proteins
Glycerol-3-phosphate dehydrogenase [NAD(+)], cytoplasmic (GPD1, Q5EA88)

Metabolites
cis-Vaccenoyl-CoA; Coenzyme A; DG(18:1(11Z)/22:0/0:0); Dihydroxyacetone phosphate; Docosanoyl-CoA; Glycerol 3-phosphate; Hydrogen Ion; LysoPA(18:1(11Z)/0:0); NAD; NADH; PA(18:1(11Z)/22:0); Phosphate; TG(18:1(11Z)/22:0/18:3(9Z,12Z,15Z)); Water; α-Linolenoyl-CoA

Reactions among these elements
1. Dihydroxyacetone phosphate + NADH => Glycerol 3-phosphate + NAD; catalyst: Glycerol-3-phosphate dehydrogenase [NAD(+)], cytoplasmic (GPD1)
2. cis-Vaccenoyl-CoA + Glycerol 3-phosphate => Coenzyme A + LysoPA(18:1(11Z)/0:0); catalyst: Glycerol-3-phosphate acyltransferase (GNPAT), glycerol-3-phosphate acyltransferase
3. LysoPA(18:1(11Z)/0:0) + Docosanoyl-CoA => Coenzyme A + PA(18:1(11Z)/22:0); catalyst: 1-Acyl-sn-glycerol-3-phosphate acyltransferase (AGPAT1)
4. PA(18:1(11Z)/22:0) + Water => DG(18:1(11Z)/22:0/0:0) + Phosphate; catalyst: Phosphatidate phosphatase
5. DG(18:1(11Z)/22:0/0:0) + α-Linolenoyl-CoA => TG(18:1(11Z)/22:0/18:3(9Z,12Z,15Z)) + Coenzyme A; catalyst: Diacylglycerol O-acyltransferase

References
PMID 16305752, PMID 16276094, PMID 11860120, PMID 19393038, PMID 11827942, PMID 12077321